One subsystem of Path2Models BMID000000141895, a genome-scale metabolic model of Acinetobacter baumannii (strain 1656-2): 2 reactions and 2 genes.
The model assigns no subsystems; reactions are grouped by the KEGG pathway of their KEGG reaction, so a group may be only a fragment of its pathway. Arrows are two-way because the pipeline did not curate directions.

reaction | equation | compartment | EC | gene rule | PMID
retinol:NAD+ oxidoreductase | H(+) + NADH(2-) + retinal <-> all-trans-retinol + NAD(+) | intracellular | 1.1.1.1, 1.1.1.105 | ABK1_2267 or ABK1_3024 | -
retinol: NADP+ oxidoreductase | H(+) + retinal + NADPH <-> all-trans-retinol + NADP(+) | intracellular | 1.1.1.-, 1.1.1.105, 1.1.1.300 | ABK1_2267 or ABK1_3024 | -

Subsystem: Retinol metabolism